Shewanella_SEED_model (YongNie-PKU/GSMM-models): Glycine, serine and threonine metabolism
Organism: an organism or community that the file does not name
24 reactions and 35 genes.
The model file names no subsystems; reactions are grouped by the subsystem or pathway that their identifiers have in BiGG, VMH, KEGG or MetaCyc, so a group may be only a fragment of its pathway.

- ATP + L-Aspartate ⇌ ADP + 4-Phospho-L-aspartate in the cytosol_0. ATP:L-aspartate 4-phosphotransferase (EC 2.7.2.4), encoded by AAN57029.1 or AAN56424.1 or AAN56960.1 or AAN56412.1.
- NADPH + H+ + 4-Phospho-L-aspartate → NADP + Phosphate + L-Aspartate4-semialdehyde in the cytosol_0. L-Aspartate-4-semialdehyde:NADP+ oxidoreductase (phosphorylating) (EC 1.2.1.11), encoded by AAN56078.1 or AAN56078.1.
- NAD + L-Homoserine ⇌ NADH + H+ + L-Aspartate4-semialdehyde in the cytosol_0. L-Homoserine:NAD+ oxidoreductase (EC 1.1.1.3), encoded by (AAN56412.1 or AAN57029.1) or (AAN57029.1 or AAN56412.1).
- NADP + L-Homoserine ⇌ NADPH + H+ + L-Aspartate4-semialdehyde in the cytosol_0. L-Homoserine:NADP+ oxidoreductase (EC 1.1.1.3), encoded by (AAN57029.1 or AAN56412.1) or (AAN57029.1 or AAN56412.1).
- ATP + Glycerate ⇌ ADP + H+ + 3-Phosphoglycerate in the cytosol_0. ATP:(R)-glycerate 3-phosphotransferase (EC 2.7.1.31), encoded by AAN53586.1 or AAN54824.1.
- NAD + 3-Phosphoglycerate ⇌ NADH + H+ + 3-Phosphonooxypyruvate in the cytosol_0. 3-Phospho-D-glycerate:NAD+ 2-oxidoreductase (EC 1.1.1.95), encoded by AAN53938.1 or AAN56617.1 or AAN53665.1.
- 2-Oxoglutarate + phosphoserine ⇌ L-Glutamate + 3-Phosphonooxypyruvate in the cytosol_0. 3-Phosphoserine:2-oxoglutarate aminotransferase (EC 2.6.1.52), encoded by AAN55444.2.
- ATP + L-Homoserine ⇌ ADP + H+ + O-Phospho-L-homoserine in the cytosol_0. ATP:L-homoserine O-phosphotransferase (EC 2.7.1.39), encoded by AAN56411.1.
- H2O + O-Phospho-L-homoserine → Phosphate + L-Threonine in the cytosol_0. O phospho L homoserine phosphate lyase adding waterL threonine forming (EC 4.2.3.1, 4.2.99.2), encoded by AAN56410.1.
- L-Threonine → NH3 + 2-Oxobutyrate in the cytosol_0. L threonine ammonia lyase 2 oxobutanoate forming (EC 4.3.1.19), encoded by AAN57312.1.
- NAD + L-Threonine ⇌ NADH + H+ + L-2-Amino-acetoacetate in the cytosol_0. L-Threonine:NAD+ oxidoreductase (EC 1.1.1.103), encoded by AAN57632.1 or AAN57632.1.
- Acetyl-CoA + Glycine ⇌ CoA + L-2-Amino-acetoacetate in the cytosol_0. Acetyl CoA glycine C acetyltransferase (EC 2.3.1.29), encoded by AAN57633.1.
- L-Threonine ⇌ Glycine + Acetaldehyde in the cytosol_0. L threonine acetaldehyde lyase glycine forming (EC 4.1.2.5), encoded by AAN56336.1.
- H2O + Glycine + 5-10-Methylenetetrahydrofolate ⇌ L-Serine + Tetrahydrofolate in the cytosol_0. 5,10-Methylenetetrahydrofolate:glycine hydroxymethyltransferase (EC 2.1.2.1), encoded by AAN56464.1.
- L-Serine → NH3 + Pyruvate in the cytosol_0. L-serine ammonia-lyase (EC 4.2.1.13, 4.3.1.17, 4.3.1.19), encoded by AAN55288.1 and AAN55288.1.
- Pyruvate + L-Serine ⇌ L-Alanine + Hydroxypyruvate in the cytosol_0. L-Serine:pyruvate aminotransferase (EC 2.6.1.51), encoded by AAN57311.2 and AAN57311.2.
- L-Serine + Indoleglycerol phosphate → H2O + L-Tryptophan + Glyceraldehyde3-phosphate in the cytosol_0. L serine hydro lyase adding 1 C indol 3 ylglycerol 3 phosphate L tryptophan and glyceraldehyde 3 phosphate forming (EC 4.2.1.20), encoded by (AAN56035.1 and AAN56036.1) or (AAN57180.1 or AAN55617.1).
- Tetrahydrofolate + S-Aminomethyldihydrolipoylprotein → NH3 + 5-10-Methylenetetrahydrofolate + Dihydrolipolprotein in the cytosol_0. S aminomethyldihydrolipoylprotein 6S tetrahydrofolate aminomethyltransferase ammonia forming (EC 2.1.2.10), encoded by (AAN53855.1 and AAN53856.1) or AAN55787.1.
- NAD + Dihydrolipolprotein ⇌ NADH + H+ + Lipoylprotein in the cytosol_0. dihydrolipoylprotein:NAD+ oxidoreductase (EC 1.8.1.4), encoded by AAN53508.1 or (AAN53857.1 and AAN53856.1) or unknown genes and AAN53856.1).
- Glycine + H+ + Lipoylprotein → CO2 + S-Aminomethyldihydrolipoylprotein in the cytosol_0. glycine lipoylprotein oxidoreductase decarboxylating and acceptor aminomethylating (EC 1.4.4.2), encoded by AAN53857.1.
- Glycine + L-Arginine ⇌ Ornithine + Glycocyamine in the cytosol_0. L-Arginine:glycine amidinotransferase (EC 2.1.4.1), encoded by AAN56537.1.
- H2O + phosphoserine → Phosphate + L-Serine in the cytosol_0. O phospho L serine phosphohydrolase (EC 3.1.3.3), encoded by AAN54291.2.
- NADP + Choline ⇌ NADPH + H+ + Betaine aldehyde in the cytosol_0. rxn12191 (EC 1.1.1.-, 1.1.1.1), encoded by AAN54551.1 or AAN55183.1 or AAN53079.1 or AAN55508.1.
- NAD + Choline ⇌ NADH + H+ + Betaine aldehyde in the cytosol_0. choline dehydrogenase (EC 1.1.1.1), encoded by AAN55508.1 or AAN53079.1 or AAN55183.1 or AAN54551.1.

Genes: AAN55288.1, AAN53508.1, AAN53857.1, AAN53856.1, AAN57029.1, AAN56424.1, AAN56960.1, AAN56412.1, AAN53586.1, AAN54824.1, AAN56464.1, AAN56078.1, AAN57312.1, AAN57311.2, AAN56411.1, AAN56537.1, AAN54291.2, AAN54551.1, AAN55183.1, AAN53079.1, AAN55508.1, AAN56410.1, AAN53938.1, AAN56617.1, AAN53665.1, AAN53855.1, AAN55787.1, AAN57632.1, AAN56336.1, AAN56035.1, AAN56036.1, AAN57180.1, AAN55617.1, AAN57633.1, AAN55444.2